Core_model_1_0_0_alpha (Subasree514/Flux_Simulations): CMP phosphorylation
Organism: an organism or community that the file does not name
4 reactions.

1. CDPKIN-RXN:NIL, EC 2.7.4.6
   ADP + CTP ⇌ CDP + ATP  (plastid)

2. RXN-11832
   ATP + CMP → CDP + ADP  (mitochondrion)

3. CDPKIN-RXN:NIL, EC 2.7.4.6
   ATP + CDP → CTP + ADP  (mitochondrion)

4. RXN-11832
   CMP + ATP → CDP + ADP  (plastid)